Xenobiotics metabolism in Escherichia coli E22
Subsystem of AGORA2 Escherichia coli E22, a genome-scale metabolic model of Escherichia coli E22, version 2.01. It holds 35 reactions and 39 genes.

1. 2-Aryl-2-methylmalonate carboxy-lyase
   2-Aryl-2-methylmalonate + H+ <-> 2-Arylpropionate + CO2  (cytosol)
   Genes: WP_001283499.1 or ECE22_RS04170

2. alcophosphamide:NAD+ oxidoreductase
   Aldophosphamide + H+ + NADH <-> Alcophosphamide + NAD+  (cytosol)
   Genes: ECE22_RS14190 or ECE22_RS00025 or ECE22_RS16795 or ECE22_RS13720 or WP_000737339.1 or WP_000855625.1 or ECE22_RS10685

3. 2-carboxybenzaldehyde dehydrogenase
   H2O + NAD+ + o-Formylbenzoic acid <-> 2 H+ + NADH + Phthalate  (cytosol)
   Genes: WP_001289165.1 or WP_000799956.1 or ECE22_RS00940

4. Cyclohexylamine:oxygen oxidoreductase (deaminating)
   Cyclohexylamine + H2O + O2 -> Cyclohexanone + Hydrogen peroxide + Ammonium  (cytosol)
   Genes: ECE22_RS12875 or WP_001094499.1

5. (1-Hydroxycyclohexan-1-yl)acetyl-CoA cyclohexanone-lyase
   (1-Hydroxycyclohexan-1-yl)acetyl-CoA <-> Acetyl-CoA + Cyclohexanone + H+  (cytosol)
   Genes: WP_001013501.1 or ECE22_RS18555

6. cis-3-Chloro-2-propene-1-ol:NAD+ oxidoreductase
   cis-3-Chloro-2-propene-1-ol + NAD+ <-> cis-3-Chloroallyl aldehyde + H+ + NADH  (cytosol)
   Genes: ECE22_RS10685 or WP_000737339.1 or WP_000855625.1 or ECE22_RS13720 or ECE22_RS16795 or ECE22_RS00025 or ECE22_RS14190

7. Cephalosporin-C acetylhdrolase
   Cephalosporin C + H2O <-> Acetate + Deacetylcephalosporin C + H+  (cytosol)
   Genes: WP_001299192.1

8. Malonyl-CoA:3,4-dichloroaniline N-malonyltransferase
   3,4-Dichloroaniline + Malonyl-CoA <-> N-(3,4-Dichlorophenyl)-malonamate + CoA  (cytosol)
   Genes: WP_000187909.1 or ECE22_RS13645

9. Dichloromethane chloride-lyase (chloride-hydrolysing)
   Dichloromethane + H2O <-> 2 Hydrochloric Acid + formaldehyde  (cytosol)
   Genes: ECE22_RS02285 or ECE22_RS21615 or WP_000281680.1

10. formaldehyde:NAD+ oxidoreductase (mycothiol-formylating)
   formaldehyde + Mycothiol + NAD+ <-> H+ + NADH + S-Formylmycothiol  (cytosol)
   Genes: ECE22_RS00940 or WP_000799956.1 or WP_001289165.1

11. 5,6-dihydro-5-fluorouracil amidohydrolase
   5,6-Dihydro-5-fluorouracil + H2O <-> alpha-Fluoro-beta-ureidopropionic acid + H+  (cytosol)
   Genes: ECE22_RS21860

12. 5-deoxy-5-fluorocytidine aminohydrolase
   5-Deoxy-5-fluorocytidine + H2O + H+ <-> 5-Deoxy-5-fluorouridine + Ammonium  (cytosol)
   Genes: ECE22_RS13155

13. N-Formimino-L-aspartate iminohydrolase
   H2O + N-Formimino-L-aspartate <-> N-Formyl-L-aspartate + Ammonium  (cytosol)
   Genes: ECE22_RS13220

14. ATP:5-fluorodeoxyuridine 5-phosphotransferase
   5-Fluorodeoxyuridine + ATP <-> 5-Fluorodeoxyuridine monophosphate + ADP  (cytosol)
   Genes: WP_001173679.1

15. ATP:5-fluorouridine 5-phosphotransferase
   5-Fluorouridine + ATP <-> 5-Fluorouridine monophosphate + ADP  (cytosol)
   Genes: WP_000808376.1 or ECE22_RS18415

16. 5-fluorouridine monophosphate:diphosphate phospho-alpha-D-ribosyl-transferase
   5-Fluorouracil + H+ + 5-Phospho-alpha-D-ribose 1-diphosphate <-> 5-Fluorouridine monophosphate + Diphosphate  (cytosol)
   Genes: ECE22_RS03925 or WP_000334220.1

17. ATP:guanidinoethyyl-methyl-phosphate phosphotransferase
   ATP + Guanidinoethyl methyl phosphate <-> ADP + H+ + N-Phosphoguanidinoethyl methyl phosphate  (cytosol)
   Genes: WP_000529576.1 or ECE22_RS16565

18. 4-Hydroxybenzoylformate carboxy-lyase
   4-Hydroxybenzoylformate + H+ <-> 4-Hydroxybenzaldehyde (iJN746) + CO2  (cytosol)
   Genes: ECE22_RS25195

19. Trichloroethanol:NAD+ Oxidoreductase, EC 1.1.1.1
   Chloral Hydrate + H+ + NADH -> Trichloroethanol + H2O + NAD+  (cytosol)
   Genes: WP_000737339.1 or ECE22_RS13720 or WP_000855625.1 or ECE22_RS10685 or ECE22_RS16795 or ECE22_RS00025 or ECE22_RS14190

20. 4-Hydroxymethylsalicylaldehyde: NAD+ Oxidoreductase
   2-Hydroxy-4-hydroxymethyl-benzaldehyde + H2O + NAD+ <-> 4-Hydroxymethylsalicylate + 2 H+ + NADH  (cytosol)
   Genes: WP_000799956.1 or ECE22_RS00940 or WP_001289165.1

21. 1-Hydroxy-2-naphthaldehyde: NAD+ Oxidoreductase
   1-Hydroxy-2-naphthaldehyde + H2O + NAD+ <-> 1-Hydroxy-2-naphthoate + 2 H+ + NADH  (cytosol)
   Genes: WP_001289165.1 or ECE22_RS00940 or WP_000799956.1

22. 2-hydroxy-6-oxocyclohexane-1-carbonyl-CoA hydrolase (decyclizing)
   6-Oxo-2-hydroxycyclohexane-1-carboxyl-CoA + H2O <-> 3-Hydroxypimelyl-CoA + H+  (cytosol)
   Genes: ECE22_RS03160 or ECE22_RS18570

23. 4-hydroxy-5-phenyltetrahydro-1,3-oxazin-2-one:NAD+ oxidoreductase
   4-Hydroxy-5-phenyltetrahydro-1,3-oxazin-2-one + NAD+ <-> 5-Phenyl-1,3-oxazinane-2,4-dione + H+ + NADH  (cytosol)
   Genes: ECE22_RS10685 or WP_000737339.1 or ECE22_RS13720 or WP_000855625.1 or ECE22_RS14190 or ECE22_RS00025 or ECE22_RS16795

24. 3-Isopropylbut-3-enoyl-CoA thioesterase
   3-Isopropylbut-3-enoyl-CoA + H2O <-> 3-Isopropylbut-3-enoic acid + CoA + 2 H+  (cytosol)
   Genes: ECE22_RS03160 or ECE22_RS18570

25. 2-Ketocyclohexane-1-carboxyl-CoA Hydrolase
   2-Oxocyclohexane-1-carbonyl-CoA + H2O <-> 2 H+ + Pimeloyl-CoA  (cytosol)
   Genes: ECE22_RS03160 or ECE22_RS18570

26. ATP:5-methyldeoxycytidine-5-phosphate phosphotransferase
   ATP + Deoxy-5-methylcytidylate <-> 5-Methyldeoxycytidine diphosphate + ADP  (cytosol)
   Genes: WP_000224573.1

27. 3-Methylsalicylaldehyde: NAD+ Oxidoreductase
   H2O + 2-Hydroxy-3-methylbenzaldehyde + NAD+ <-> 3-Methylsalicylate + 2 H+ + NADH  (cytosol)
   Genes: WP_001289165.1 or ECE22_RS00940 or WP_000799956.1

28. 1-Naphthaldehyde: NAD+ Oxidoreductase
   1-Naphthaldehyde + H2O + NAD+ <-> alpha-Naphthoic acid + 2 H+ + NADH  (cytosol)
   Genes: WP_000799956.1 or ECE22_RS00940 or WP_001289165.1

29. 2-Naphthaldehyde: NAD+ Oxidoreductase
   2-Naphthaldehyde + H2O + NAD+ <-> beta-Naphthoic acid + 2 H+ + NADH  (cytosol)
   Genes: WP_001289165.1 or WP_000799956.1 or ECE22_RS00940

30. Penicillin hydrolase
   H2O + Penicillin <-> H+ + Penicilloic acid  (cytosol)
   Genes: ECE22_RS21860

31. Penicillin G Hydrolase
   H2O + Penicillin G -> Benzylpenicilloic acid + H+  (cytosol)
   Genes: ECE22_RS21860

32. 2-phenyl-1,3-propanediol monocarbamate:NAD+ oxidoreductase
   2-Phenyl-1,3-propanediol monocarbamate + NAD+ <-> 3-Carbamoyl-2-phenylpropionaldehyde + H+ + NADH  (cytosol)
   Genes: ECE22_RS00025 or ECE22_RS14190 or ECE22_RS16795 or WP_000737339.1 or WP_000855625.1 or ECE22_RS13720 or ECE22_RS10685

33. trans-3-Chloro-2-propene-1-ol:NAD+ oxidoreductase
   NAD+ + trans-3-Chloro-2-propene-1-ol <-> H+ + NADH + trans-3-Chloroallyl aldehyde  (cytosol)
   Genes: ECE22_RS16795 or ECE22_RS00025 or ECE22_RS14190 or ECE22_RS13720 or WP_000737339.1 or WP_000855625.1 or ECE22_RS10685

34. 6-thioinosine 5-monophosphate:NAD+ oxidoreductase
   6-Thioinosine 5-monophosphate + H2O + NAD+ <-> 6-Thioxanthine 5-monophosphate + H+ + NADH  (cytosol)
   Genes: WP_001299507.1

35. ATP:viomycin O-phosphotransferase
   ATP + Viomycin <-> ADP + H+ + O-Phosphoviomycin  (cytosol)
   Genes: WP_000002907.1 or ECE22_RS07050

Genes: WP_001283499.1, ECE22_RS04170, ECE22_RS14190, ECE22_RS00025, ECE22_RS16795, ECE22_RS13720, WP_000737339.1, WP_000855625.1, ECE22_RS10685, WP_001289165.1, WP_000799956.1, ECE22_RS00940, ECE22_RS12875, WP_001094499.1, WP_001299192.1, WP_000187909.1, ECE22_RS13645, ECE22_RS02285, ECE22_RS21615, WP_000281680.1, ECE22_RS21860, ECE22_RS13155, ECE22_RS13220, WP_001173679.1, WP_000808376.1, ECE22_RS18415, ECE22_RS03925, WP_000334220.1, WP_000529576.1, ECE22_RS16565, ECE22_RS25195, WP_001013501.1, ECE22_RS18555, ECE22_RS03160, ECE22_RS18570, WP_000224573.1, WP_001299507.1, WP_000002907.1, ECE22_RS07050